One subsystem of coreModel_gimme (diCenzo-GC/Tn-Core), a genome-scale metabolic model of an organism or community that the file does not name: 9 reactions and 6 genes.
The model file names no subsystems; reactions are grouped by the subsystem or pathway that their identifiers have in BiGG, VMH, KEGG or MetaCyc, so a group may be only a fragment of its pathway.

1. 3-Carboxy-3-hydroxy-4-methylpentanoate 3-methyl-2-oxobutanoate-lyase, EC 2.3.3.13, 4.1.3.12
   Acetyl-CoA + H2O + 3-Methyl-2-oxobutanoate → H+ + CoA + 2-Isopropylmalate  (cytosol)
   Genes: smc02717
   Note: PROTEIN_ASSOCIATION:leuA1;KEGG_RID:R01213;PROTEIN_CLASS:4.1.3.12

2. 2-Isopropylmalate hydro-lyase, EC 4.2.1.33
   2-Isopropylmalate ⇌ H2O + 2-Isopropylmaleate  (cytosol)
   Genes: smc03795 or smc03823
   Note: PROTEIN_ASSOCIATION:(leuD or leuC);KEGG_RID:R03968;PROTEIN_CLASS:4.2.1.33

3. 3-Isopropylmalate hydro-lyase, EC 4.2.1.33
   3-Isopropylmalate ⇌ H2O + 2-Isopropylmaleate  (cytosol)
   Genes: smc03823 and smc03795
   Note: PROTEIN_ASSOCIATION:(leuC and leuD);KEGG_RID:R04001;PROTEIN_CLASS:4.2.1.33

4. 2 3 Dihydroxy 3 methylpentanoate hydro lyase, EC 4.2.1.9
   2,3-Dihydroxy-3-methylvalerate → H2O + 3MOP  (cytosol)
   Genes: smc04045
   Note: PROTEIN_ASSOCIATION:ilvD2;KEGG_RID:R05070;PROTEIN_CLASS:4.2.1.9

5. 3-Isopropylmalate:NAD+ oxidoreductase, EC 1.1.1.85
   NAD + 3-Isopropylmalate ⇌ H+ + NADH + 2-isopropyl-3-oxosuccinate  (cytosol)
   Genes: smc04405
   Note: PROTEIN_ASSOCIATION:leuB;KEGG_RID:R04426;PROTEIN_CLASS:1.1.1.85

6. 2-Oxo-4-methyl-3-carboxypentanoate decarboxylation
   H+ + 2-isopropyl-3-oxosuccinate → CO2 + 4MOP  (cytosol)
   Genes: none (spontaneous)
   Note: PROTEIN_ASSOCIATION:Spontaneous;KEGG_RID:R01652

7. 2 3 Dihydroxy 3 methylpentanoate NADP oxidoreductase, EC 1.1.1.86
   NADP + 2,3-Dihydroxy-3-methylvalerate ⇌ H+ + NADPH + (R)-3-Hydroxy-3-methyl-2-oxopentanoate  (cytosol)
   Genes: smc04346
   Note: PROTEIN_ASSOCIATION:ilvC;KEGG_RID:R05068;PROTEIN_CLASS:1.1.1.86

8. (S)-2-Aceto-2-hydroxybutanoate:NADP+ oxidoreductase (isomerizing), EC 1.1.1.86, 5.4.99.3
   2-Aceto-2-hydroxybutanoate ⇌ (R)-3-Hydroxy-3-methyl-2-oxopentanoate  (cytosol)
   Genes: smc04346
   Note: PROTEIN_ASSOCIATION:ilvC;KEGG_RID:R05069;PROTEIN_CLASS:5.4.99.3

9. 2 3 Dihydroxy 3 methylbutanoate NADP oxidoreductase, EC 1.1.1.86
   NADP + 2,3-Dihydroxy-isovalerate ⇌ H+ + NADPH + 2-Oxo-3-hydroxyisovalerate  (cytosol)
   Genes: smc04346
   Note: PROTEIN_ASSOCIATION:ilvC;KEGG_RID:R04440;PROTEIN_CLASS:1.1.1.86

Subsystem: Valine, leucine and isoleucine biosynthesis